Genome-scale model of Yarrowia lipolytica W29 (yhong075-sketch/iyali26_gem), a genome-scale metabolic model of Yarrowia lipolytica: subsystems with one or two reactions

Maintenance
1. ATPase, cytosolic, EC 3.6.1.5, 7.1.2.1
   H2O [cytoplasm] + ATP [cytoplasm] + H+_p+1 [cytoplasm] -> phosphate [cytoplasm] + ADP [cytoplasm] + H+_p+1 [extracellular]
   Genes: YALI1_B28659g

Diphtamide biosynthesis
1. diphthine synthase, EC 2.1.1.98, 2.1.1.314
   S-adenosyl-L-methionine + 2-(3-amino-3-carboxypropyl)-L-histidine -> S-adenosyl-L-homocysteine + 2-[3-carboxy-3-(methylammonio)propyl]-L-histidine  (cytoplasm)
   Genes: COBRAProtein286

C5-branched dibasic acid metabolism
1. itaconate-CoA ligase (ADP-forming), EC 6.2.1.5
   ATP + CoA + itaconate <-> phosphate + ADP + itaconyl-CoA  (mitochondria)
   Genes: YALI1_D05873g and COBRAProtein458

Cysteine and methionine metabolism, one carbon pool by folate
1. methionine synthase, EC 2.1.1.13
   5-methyltetrahydrofolate + L-homocysteine -> L-methionine + THF  (cytoplasm)
   Genes: COBRAProtein64

Carbon metabolism
1. sedoheptulose 1,7-bisphosphate D-glyceraldehyde-3-phosphate-lyase, EC 4.1.2.13, 4.1.2.-
   sedoheptulose 1,7-bisphosphate <-> D-erythrose 4-phosphate + dihydroxyacetone phosphate + 2 H+_p+1  (cytoplasm)
   Genes: COBRAProtein267

Taurine and hypotaurine metabolism
1. taurine dioxygenase, EC 1.14.11.17
   2-oxoglutarate + oxygen + taurine + H+_p+1 -> CO2 + succinate + sulphite + aminoacetaldehyde  (cytoplasm)
   Genes: YALI1_F30034g

Polyprenyl biosynthesis
1. all-trans-nonaprenyl-diphosphate synthase (four-IPP lump), EC 2.5.1.-, 2.5.1.85
   4 isopentenyl diphosphate + pentaprenyl diphosphate -> 4 diphosphate + nonaprenyl diphosphate  (mitochondria)
   Genes: COBRAProtein644

ATPase
1. V-ATPase, Golgi
   2 H+_p+1 [cytoplasm] + H2O [cytoplasm] + ATP [cytoplasm] -> phosphate [cytoplasm] + ADP [cytoplasm] + 2 H+_p+1 [Golgi apparatus]
   Genes: (COBRAProtein664 and COBRAProtein668 and YALI1_D00581g and COBRAProtein666 and COBRAProtein663 and YALI1_F20965g and COBRAProtein669 and YALI1_F31854g and YALI1_F21690g and YALI1_E37063g and YALI1_E32332g and COBRAProtein667) or (YALI1_F38820g and YALI1_F13017g)
2. V-ATPase, vacuole
   2 H+_p+1 [cytoplasm] + H2O [cytoplasm] + ATP [cytoplasm] -> phosphate [cytoplasm] + ADP [cytoplasm] + 2 H+_p+1 [vacuole]
   Genes: (COBRAProtein664 and COBRAProtein668 and YALI1_D00581g and COBRAProtein666 and COBRAProtein663 and YALI1_F20965g and COBRAProtein669 and YALI1_F31854g and YALI1_F21690g and YALI1_E37063g and YALI1_E32332g and COBRAProtein667) or (YALI1_F38820g and YALI1_F13017g) Closed in the default model.

Fatty acid desaturation
1. palmitoyl-CoA desaturase (n-C16:0CoA - n-C16:1CoA), ER membrane, EC 1.14.19.1
   palmitoyl-CoA + oxygen + NADH -> palmitoleoyl-CoA + 2 H2O + NAD  (endosomal membrane)
   Genes: YALI1_C07638g
2. stearoyl-CoA desaturase (n-C18:0CoA - n-C18:1CoA), ER membrane, EC 1.14.19.1
   stearoyl-CoA + oxygen + NADH -> oleoyl-CoA + 2 H2O + NAD  (endosomal membrane)
   Genes: YALI1_C07638g

Transport, ER membrane to nucleus
1. 1-phosphatidyl-1D-myo-inositol transport, ER membrane-nucleus
   1-phosphatidyl-1D-myo-inositol [endosomal membrane] <-> 1-phosphatidyl-1D-myo-inositol [nucleus]

Carbohydrate metabolism
1. Salicin 6-phosphate glucohydrolase, EC 3.2.1.86
   H2O + Salicin-6-phosphate + 2 H+_p+1 -> D-glucose 6-phosphate + Salicyl alcohol  (cytoplasm)

Transport, vacuolar
1. L-histidine transport
   L-histidine [cytoplasm] -> L-histidine [vacuole]
   Genes: YALI1_F35690g or YALI1_D29523g or YALI1_E21478g
2. L-lysine transport
   L-lysine [cytoplasm] -> L-lysine [vacuole]
   Genes: YALI1_F35690g or YALI1_D29523g or YALI1_E21478g

Transport, Endoplasmic reticulum
1. UDP-N-acetyl-alpha-D-glucosamine transport
   UDP-N-acetyl-D-glucosamine [endoplasmic reticulum] <-> UDP-N-acetyl-D-glucosamine [cytoplasm]

Transport, Extracellular
1. iron (II) transport
   iron_Fe [extracellular] -> iron_Fe [cytoplasm]
   Genes: YALI1_F07747g
2. Decanedioate extracellular transport
   Decanedioate [cytoplasm] -> Decanedioate [extracellular]

Nitrogen Metabolism
1. nitrilase, EC 3.5.5.1
   2 H2O + Indole 3 acetonitrile -> ammonium + indole-3-acetate  (cytoplasm)
   Genes: YALI1_B09367g or YALI1_F36733g

Other Amino Acid Metabolism
1. nitrilase, EC 3.5.5.1
   2 H2O + alpha_Aminopropiononitrile -> ammonium + L-alanine  (cytoplasm)
   Genes: YALI1_B09367g or YALI1_F36733g
2. nitrilase, EC 3.5.5.1
   2 H2O + gamma Amino gamma cyanobutanoate -> ammonium + L-glutamate  (cytoplasm)
   Genes: YALI1_B09367g or YALI1_F36733g

Tyrosine Tryptophan and Phenylalanine Metabolism
1. amidase, EC 3.5.1.4, 3.5.1.11
   H2O + 2 -> ammonium + Phenylacetic_acid  (cytoplasm)
   Genes: COBRAProtein165
2. amidase, EC 3.5.1.4, 3.5.1.11
   H2O + Indole 3 acetamide -> ammonium + indole-3-acetate  (cytoplasm)
   Genes: COBRAProtein165

Transport, Peroxisomal
1. Dodecanedioate peroxisomal transport
   Dodecanedioate [cytoplasm] -> Dodecanedioate [extracellular]
2. Hexadecanedioate peroxisomal transport
   Hexadecanedioate [cytoplasm] -> Hexadecanedioate [extracellular]

Pyruvate Metabolism
1. acetyl CoA synthetase, EC 6.2.1.1
   CoA + ATP + Acetate + H+_p+1 -> acetyl-CoA + AMP + diphosphate  (peroxisome)
   Genes: YALI1_F08845g

D-Limonene synthase
1. D-Limonene synthase
   geranyl diphosphate -> D-Limonene  (cytoplasm)

Transport
1. D-Limonene transport
   D-Limonene [cytoplasm] <-> D-Limonene [extracellular]
2. 3-dehydroshikimate transport
   3-dehydroshikimate [cytoplasm] <-> 3-dehydroshikimate [extracellular] + H+_p+1 [cytoplasm]